Inositol phosphate metabolism - Calothrix sp. PCC 7507
KEGG pathway calo00562
Organism: Calothrix sp. PCC 7507 (Prokaryotes > Bacteria > Cyanobacteriota > Calothrix)
Genes are placed on KEGG's reference pathway by orthology. The organism may not use every step.
Class: Metabolism > Carbohydrate metabolism

Reactions
  1D-myo-Inositol 3-phosphate => myo-Inositol. 1D-myo-Inositol 3-phosphate + H2O <=> myo-Inositol + Orthophosphate (R01187, EC 3.1.3.25). Catalysed by myo-inositol-1(or 4)-monophosphatase: Cal7507_4931, Cal7507_5250.
  Inositol 1-phosphate => myo-Inositol. Inositol 1-phosphate + H2O <=> myo-Inositol + Orthophosphate (R01185, EC 3.1.3.25). Catalysed by myo-inositol-1(or 4)-monophosphatase: Cal7507_4931, Cal7507_5250.
  Glycerone phosphate => D-Glyceraldehyde 3-phosphate. D-Glyceraldehyde 3-phosphate <=> Glycerone phosphate (R01015, EC 5.3.1.1). Catalysed by triosephosphate isomerase (TIM): Cal7507_2637.
  myo-Inositol 4-phosphate => myo-Inositol. myo-Inositol 4-phosphate + H2O <=> myo-Inositol + Orthophosphate (R01186, EC 3.1.3.25). Catalysed by myo-inositol-1(or 4)-monophosphatase: Cal7507_4931, Cal7507_5250.
